One subsystem of AGORA2 Salmonella enterica subsp enterica serovar Montevideo str IA 2010008286, a genome-scale metabolic model of Salmonella enterica subsp enterica serovar Montevideo str IA 2010008286, version 2.01: 127 reactions and 8 genes.

reaction | equation | compartment | EC | gene rule | PMID
10-methyl-trans-undec-2-enoyl-ACPNAD+ oxidoreductase (A-specific) | 10-methyl-trans-undec-2-enoyl-ACP + proton + Nicotinamide adenine dinucleotide - reduced => 10-methyl-undecanoyl-ACP + Nicotinamide adenine dinucleotide | cytosol | 1.3.1.9 | SEEM8286_RS42705 | -
10-methyl-undecanoyl-ACPmalonyl-[acyl-carrier-protein] C-acyltransferase (decarboxylating) | 10-methyl-undecanoyl-ACP + proton + Malonyl-[acyl-carrier protein] => 12-methyl-3-oxo-tridecanoyl-ACP + acyl carrier protein + Carbon dioxide | cytosol | 2.3.1.41 | SEEM8286_RS39965 and SEEM8286_RS39985 | -
12-methyl-3-oxo-tridecanoyl-ACPNADP+ oxidoreductase | 12-methyl-3-oxo-tridecanoyl-ACP + proton + Nicotinamide adenine dinucleotide phosphate - reduced <=> 12-methyl-3-hydroxy-tridecanoyl-ACP + Nicotinamide adenine dinucleotide phosphate | cytosol | 1.1.1.100 | SEEM8286_RS39975 | -
Fatty-acyl-ACP synthase (n-C14:0ACP), reversed | acyl carrier protein + Carbon dioxide + Water + Myristoyl-ACP (n-C14:0ACP) + 2 Nicotinamide adenine dinucleotide phosphate => Dodecanoyl-ACP (n-C12:0ACP) + 3 proton + Malonyl-[acyl-carrier protein] + 2 Nicotinamide adenine dinucleotide phosphate - reduced | cytosol | - | - | -
3-oxoacyl-[acyl-carrier-protein] synthase (n-C14:0) | Dodecanoyl-ACP (n-C12:0ACP) + proton + Malonyl-[acyl-carrier protein] => 3-Oxotetradecanoyl-[acyl-carrier protein] + acyl carrier protein + Carbon dioxide | cytosol | 2.3.1.41 | (SEEM8286_RS39965 and SEEM8286_RS39985) or SEEM8286_RS36120 | -
3-oxoacyl-[acyl-carrier-protein] reductase (n-C14:0) | 3-Oxotetradecanoyl-[acyl-carrier protein] + proton + Nicotinamide adenine dinucleotide phosphate - reduced <=> (R)-3-Hydroxytetradecanoyl-[acyl-carrier protein] + Nicotinamide adenine dinucleotide phosphate | cytosol | 1.1.1.100 | SEEM8286_RS39975 | -
3-hydroxyacyl-[acyl-carrier-protein] dehydratase (n-C14:0) | (R)-3-Hydroxytetradecanoyl-[acyl-carrier protein] => Water + trans-Tetradec-2-enoyl-[acyl-carrier protein] | cytosol | 4.2.1.59 | - | -
enoyl-[acyl-carrier-protein] reductase (NADH) (n-C14:0) | proton + Nicotinamide adenine dinucleotide - reduced + trans-Tetradec-2-enoyl-[acyl-carrier protein] => Myristoyl-ACP (n-C14:0ACP) + Nicotinamide adenine dinucleotide | cytosol | 1.3.1.9 | SEEM8286_RS42705 | -
3-oxoacyl-[acyl-carrier-protein] synthase (n-C16:0) | proton + Malonyl-[acyl-carrier protein] + Myristoyl-ACP (n-C14:0ACP) => 3-Oxohexadecanoyl-[acyl-carrier protein] + acyl carrier protein + Carbon dioxide | cytosol | 2.3.1.41 | (SEEM8286_RS39985 and SEEM8286_RS39965) or SEEM8286_RS36120 | -
3-oxoacyl-[acyl-carrier-protein] reductase (n-C16:0) | 3-Oxohexadecanoyl-[acyl-carrier protein] + proton + Nicotinamide adenine dinucleotide phosphate - reduced <=> R-3-hydroxypalmitoyl-[acyl-carrier protein] + Nicotinamide adenine dinucleotide phosphate | cytosol | 1.1.1.100 | SEEM8286_RS39975 | -
3-hydroxyacyl-[acyl-carrier-protein] dehydratase (n-C16:0) | R-3-hydroxypalmitoyl-[acyl-carrier protein] => Water + trans-Hexadec-2-enoyl-[acyl-carrier protein] | cytosol | 4.2.1.59 | - | -
enoyl-[acyl-carrier-protein] reductase (NADH) (n-C16:0) | proton + Nicotinamide adenine dinucleotide - reduced + trans-Hexadec-2-enoyl-[acyl-carrier protein] => Nicotinamide adenine dinucleotide + Palmitoyl-ACP (n-C16:0ACP) | cytosol | 1.3.1.9 | SEEM8286_RS42705 | -
3-oxoacyl-[acyl-carrier-protein] synthase (n-C18:0) | proton + Malonyl-[acyl-carrier protein] + Palmitoyl-ACP (n-C16:0ACP) => 3-Oxooctadecanoyl-[acyl-carrier protein] + acyl carrier protein + Carbon dioxide | cytosol | 2.3.1.41 | SEEM8286_RS39985 and SEEM8286_RS39965 | -
3-oxoacyl-[acyl-carrier-protein] reductase (n-C18:0) | 3-Oxooctadecanoyl-[acyl-carrier protein] + proton + Nicotinamide adenine dinucleotide phosphate - reduced <=> (R)-3-Hydroxyoctadecanoyl-[acyl-carrier protein] + Nicotinamide adenine dinucleotide phosphate | cytosol | 1.1.1.100 | SEEM8286_RS39975 | -
3-hydroxyacyl-[acyl-carrier-protein] dehydratase (n-C18:0) | (R)-3-Hydroxyoctadecanoyl-[acyl-carrier protein] => Water + trans-octadec-2-enoyl-[acyl-carrier protein] | cytosol | 4.2.1.59 | - | -
enoyl-[acyl-carrier-protein] reductase (NADH) (n-C18:0) | proton + Nicotinamide adenine dinucleotide - reduced + trans-octadec-2-enoyl-[acyl-carrier protein] => Nicotinamide adenine dinucleotide + Octadecanoyl-ACP (n-C18:0ACP) | cytosol | 1.3.1.9 | SEEM8286_RS42705 | -
3-oxoacyl-[acyl-carrier-protein] synthase (n-C10:0) | proton + Malonyl-[acyl-carrier protein] + Octanoyl-ACP (n-C8:0ACP) => 3-Oxodecanoyl-[acyl-carrier protein] + acyl carrier protein + Carbon dioxide | cytosol | 2.3.1.41 | (SEEM8286_RS39965 and SEEM8286_RS39985) or SEEM8286_RS36120 | -
3-oxoacyl-[acyl-carrier-protein] reductase (n-C10:0) | 3-Oxodecanoyl-[acyl-carrier protein] + proton + Nicotinamide adenine dinucleotide phosphate - reduced <=> (R)-3-Hydroxydecanoyl-[acyl-carrier protein] + Nicotinamide adenine dinucleotide phosphate | cytosol | 1.1.1.100 | SEEM8286_RS39975 | -
3-hydroxyacyl-[acyl-carrier-protein] dehydratase (n-C10:0) | (R)-3-Hydroxydecanoyl-[acyl-carrier protein] => Water + trans-Dec-2-enoyl-[acyl-carrier protein] | cytosol | 4.2.1.59 | - | -
enoyl-[acyl-carrier-protein] reductase (NADH) (n-C10:0) | proton + Nicotinamide adenine dinucleotide - reduced + trans-Dec-2-enoyl-[acyl-carrier protein] => Decanoyl-ACP (n-C10:0ACP) + Nicotinamide adenine dinucleotide | cytosol | 1.3.1.9 | SEEM8286_RS42705 | -
3-oxoacyl-[acyl-carrier-protein] synthase (n-C12:0) | Decanoyl-ACP (n-C10:0ACP) + proton + Malonyl-[acyl-carrier protein] => 3-Oxododecanoyl-[acyl-carrier protein] + acyl carrier protein + Carbon dioxide | cytosol | 2.3.1.41 | (SEEM8286_RS39965 and SEEM8286_RS39985) or SEEM8286_RS36120 | -
3-oxoacyl-[acyl-carrier-protein] reductase (n-C12:0) | 3-Oxododecanoyl-[acyl-carrier protein] + proton + Nicotinamide adenine dinucleotide phosphate - reduced <=> (R)-3-Hydroxydodecanoyl-[acyl-carrier protein] + Nicotinamide adenine dinucleotide phosphate | cytosol | 1.1.1.100 | SEEM8286_RS39975 | -
3-hydroxyacyl-[acyl-carrier-protein] dehydratase (n-C12:0) | (R)-3-Hydroxydodecanoyl-[acyl-carrier protein] => Water + trans-Dodec-2-enoyl-[acyl-carrier protein] | cytosol | 4.2.1.59 | - | -
enoyl-[acyl-carrier-protein] reductase (NADH) (n-C12:0) | proton + Nicotinamide adenine dinucleotide - reduced + trans-Dodec-2-enoyl-[acyl-carrier protein] => Dodecanoyl-ACP (n-C12:0ACP) + Nicotinamide adenine dinucleotide | cytosol | 1.3.1.9 | SEEM8286_RS42705 | -
10-methyl-dodecanoyl-ACPmalonyl-[acyl-carrier-protein] C-acyltransferase (decarboxylating) | 10-methyl-dodecanoyl-ACP + proton + Malonyl-[acyl-carrier protein] => 12-methyl-3-oxo-tetra-decanoyl-ACP + acyl carrier protein + Carbon dioxide | cytosol | 2.3.1.41 | SEEM8286_RS39965 and SEEM8286_RS39985 | -
12-methyl-3-oxo-tetra-decanoyl-ACPNADP+ oxidoreductase | 12-methyl-3-oxo-tetra-decanoyl-ACP + proton + Nicotinamide adenine dinucleotide phosphate - reduced <=> 12-methyl-3-hydroxy-tetra-decanoyl-ACP + Nicotinamide adenine dinucleotide phosphate | cytosol | 1.1.1.100 | SEEM8286_RS39975 | -
12-methyl-3-hydroxy-tetra-decanoyl-ACP hydro-lyase | 12-methyl-3-hydroxy-tetra-decanoyl-ACP => 12-methyl-trans-tetra-dec-2-enoyl-ACP + Water | cytosol | 4.2.1.59 | - | -
12-methyl-trans-tetra-dec-2-enoyl-ACPNAD+ oxidoreductase (A-specific) | 12-methyl-trans-tetra-dec-2-enoyl-ACP + proton + Nicotinamide adenine dinucleotide - reduced => 12-methyl-tetra-decanoyl-ACP + Nicotinamide adenine dinucleotide | cytosol | 1.3.1.9 | SEEM8286_RS42705 | -
12-methyl-tetra-decanoyl-ACPmalonyl-[acyl-carrier-protein] C-acyltransferase (decarboxylating) | 12-methyl-tetra-decanoyl-ACP + proton + Malonyl-[acyl-carrier protein] => 14-methyl-3-oxo-hexa-decanoyl-ACP + acyl carrier protein + Carbon dioxide | cytosol | 2.3.1.41 | SEEM8286_RS39965 and SEEM8286_RS39985 | -
14-methyl-3-oxo-hexa-decanoyl-ACPNADP+ oxidoreductase | 14-methyl-3-oxo-hexa-decanoyl-ACP + proton + Nicotinamide adenine dinucleotide phosphate - reduced <=> 14-methyl-3-hydroxy-hexa-decanoyl-ACP + Nicotinamide adenine dinucleotide phosphate | cytosol | 1.1.1.100 | SEEM8286_RS39975 | -
14-methyl-3-hydroxy-hexa-decanoyl-ACP hydro-lyase | 14-methyl-3-hydroxy-hexa-decanoyl-ACP => 14-methyl-trans-hexa-dec-2-enoyl-ACP + Water | cytosol | 4.2.1.59 | - | -
14-methyl-trans-hexa-dec-2-enoyl-ACPNAD+ oxidoreductase (A-specific) | 14-methyl-trans-hexa-dec-2-enoyl-ACP + proton + Nicotinamide adenine dinucleotide - reduced => 14-methyl-hexa-decanoyl-ACP + Nicotinamide adenine dinucleotide | cytosol | 1.3.1.9 | SEEM8286_RS42705 | -
11-methyl-dodecanoyl-ACPmalonyl-[acyl-carrier-protein] C-acyltransferase (decarboxylating) | 11-methyl-dodecanoyl-ACP + proton + Malonyl-[acyl-carrier protein] => 13-methyl-3-oxo-tetra-decanoyl-ACP + acyl carrier protein + Carbon dioxide | cytosol | 2.3.1.41 | SEEM8286_RS39985 and SEEM8286_RS39965 | -
13-methyl-3-oxo-tetra-decanoyl-ACPNADP+ oxidoreductase | 13-methyl-3-oxo-tetra-decanoyl-ACP + proton + Nicotinamide adenine dinucleotide phosphate - reduced <=> 13-methyl-3-hydroxy-tetra-decanoyl-ACP + Nicotinamide adenine dinucleotide phosphate | cytosol | 1.1.1.100 | SEEM8286_RS39975 | -
13-methyl-3-hydroxy-tetra-decanoyl-ACP hydro-lyase | 13-methyl-3-hydroxy-tetra-decanoyl-ACP => 13-methyl-trans-tetra-dec-2-enoyl-ACP + Water | cytosol | 4.2.1.59 | - | -
13-methyl-trans-tetra-dec-2-enoyl-ACPNAD+ oxidoreductase (A-specific) | 13-methyl-trans-tetra-dec-2-enoyl-ACP + proton + Nicotinamide adenine dinucleotide - reduced => 13-methyl-tetra-decanoyl-ACP + Nicotinamide adenine dinucleotide | cytosol | 1.3.1.9 | SEEM8286_RS42705 | -
13-methyl-tetra-decanoyl-ACPmalonyl-[acyl-carrier-protein] C-acyltransferase (decarboxylating) | 13-methyl-tetra-decanoyl-ACP + proton + Malonyl-[acyl-carrier protein] => 15-methyl-3-oxo-hexa-decanoyl-ACP + acyl carrier protein + Carbon dioxide | cytosol | 2.3.1.41 | SEEM8286_RS39985 and SEEM8286_RS39965 | -
15-methyl-3-oxo-hexa-decanoyl-ACPNADP+ oxidoreductase | 15-methyl-3-oxo-hexa-decanoyl-ACP + proton + Nicotinamide adenine dinucleotide phosphate - reduced <=> 15-methyl-3-hydroxy-hexa-decanoyl-ACP + Nicotinamide adenine dinucleotide phosphate | cytosol | 1.1.1.100 | SEEM8286_RS39975 | -
15-methyl-3-hydroxy-hexa-decanoyl-ACP hydro-lyase | 15-methyl-3-hydroxy-hexa-decanoyl-ACP => 15-methyl-trans-hexa-dec-2-enoyl-ACP + Water | cytosol | 4.2.1.59 | - | -
15-methyl-trans-hexa-dec-2-enoyl-ACPNAD+ oxidoreductase (A-specific) | 15-methyl-trans-hexa-dec-2-enoyl-ACP + proton + Nicotinamide adenine dinucleotide - reduced => 15-methyl-hexa-decanoyl-ACP + Nicotinamide adenine dinucleotide | cytosol | 1.3.1.9 | SEEM8286_RS42705 | -
12-methyl-tridecanoyl-ACPmalonyl-[acyl-carrier-protein] C-acyltransferase (decarboxylating) | 12-methyl-tridecanoyl-ACP + proton + Malonyl-[acyl-carrier protein] => 14-methyl-3-oxo-pentadecanoyl-ACP + acyl carrier protein + Carbon dioxide | cytosol | 2.3.1.41 | SEEM8286_RS39965 and SEEM8286_RS39985 | -
14-methyl-3-oxo-pentadecanoyl-ACPNADP+ oxidoreductase | 14-methyl-3-oxo-pentadecanoyl-ACP + proton + Nicotinamide adenine dinucleotide phosphate - reduced <=> 14-methyl-3-hydroxy-pentadecanoyl-ACP + Nicotinamide adenine dinucleotide phosphate | cytosol | 1.1.1.100 | SEEM8286_RS39975 | -
2-methylpropionyl-ACPmalonyl-[acyl-carrier-protein] C-acyltransferase (decarboxylating) | 2-methylpropionyl-ACP,isobutyryl-ACP + proton + Malonyl-[acyl-carrier protein] => 4-methyl-3-oxo-pentanoyl-ACP + acyl carrier protein + Carbon dioxide | cytosol | 2.3.1.41 | SEEM8286_RS39985 and SEEM8286_RS39965 | -
4-methyl-3-oxo-pentanoyl-ACPNADP+ oxidoreductase | 4-methyl-3-oxo-pentanoyl-ACP + proton + Nicotinamide adenine dinucleotide phosphate - reduced <=> 4-methyl-3-hydroxy-pentanoyl-ACP + Nicotinamide adenine dinucleotide phosphate | cytosol | 1.1.1.100 | SEEM8286_RS39975 | -
3-methylbutanoyl-ACPmalonyl-[acyl-carrier-protein] C-acyltransferase (decarboxylating) | 3-methylbutanoyl-ACP,isovaleryl-ACP + proton + Malonyl-[acyl-carrier protein] => 5-methyl-3-oxo-hexanoyl-ACP + acyl carrier protein + Carbon dioxide | cytosol | 2.3.1.41 | SEEM8286_RS39985 and SEEM8286_RS39965 | -
5-methyl-3-oxo-hexanoyl-ACPNADP+ oxidoreductase | 5-methyl-3-oxo-hexanoyl-ACP + proton + Nicotinamide adenine dinucleotide phosphate - reduced <=> 5-methyl-3-hydroxy-hexanoyl-ACP + Nicotinamide adenine dinucleotide phosphate | cytosol | 1.1.1.100 | SEEM8286_RS39975 | -
5-methyl-3-hydroxy-hexanoyl-ACP hydro-lyase | 5-methyl-3-hydroxy-hexanoyl-ACP => 5-methyl-trans-hex-2-enoyl-ACP + Water | cytosol | 4.2.1.59 | - | -
5-methyl-trans-hex-2-enoyl-ACPNAD+ oxidoreductase (A-specific) | 5-methyl-trans-hex-2-enoyl-ACP + proton + Nicotinamide adenine dinucleotide - reduced => 5-methyl-hexanoyl-ACP + Nicotinamide adenine dinucleotide | cytosol | 1.3.1.9 | SEEM8286_RS42705 | -
5-methyl-hexanoyl-ACPmalonyl-[acyl-carrier-protein] C-acyltransferase (decarboxylating) | 5-methyl-hexanoyl-ACP + proton + Malonyl-[acyl-carrier protein] => 7-methyl-3-oxo-octanoyl-ACP + acyl carrier protein + Carbon dioxide | cytosol | 2.3.1.41 | SEEM8286_RS39985 and SEEM8286_RS39965 | -
7-methyl-3-oxo-octanoyl-ACPNADP+ oxidoreductase | 7-methyl-3-oxo-octanoyl-ACP + proton + Nicotinamide adenine dinucleotide phosphate - reduced <=> 7-methyl-3-hydroxy-octanoyl-ACP + Nicotinamide adenine dinucleotide phosphate | cytosol | 1.1.1.100 | SEEM8286_RS39975 | -
7-methyl-3-hydroxy-octanoyl-ACP hydro-lyase | 7-methyl-3-hydroxy-octanoyl-ACP => 7-methyl-trans-oct-2-enoyl-ACP + Water | cytosol | 4.2.1.59 | - | -
7-methyl-trans-oct-2-enoyl-ACPNAD+ oxidoreductase (A-specific) | 7-methyl-trans-oct-2-enoyl-ACP + proton + Nicotinamide adenine dinucleotide - reduced => 7-methyl-octanoyl-ACP + Nicotinamide adenine dinucleotide | cytosol | 1.3.1.9 | SEEM8286_RS42705 | -
7-methyl-octanoyl-ACPmalonyl-[acyl-carrier-protein] C-acyltransferase (decarboxylating) | 7-methyl-octanoyl-ACP + proton + Malonyl-[acyl-carrier protein] => 9-methyl-3-oxo-decanoyl-ACP + acyl carrier protein + Carbon dioxide | cytosol | 2.3.1.41 | SEEM8286_RS39985 and SEEM8286_RS39965 | -
9-methyl-3-oxo-decanoyl-ACPNADP+ oxidoreductase | 9-methyl-3-oxo-decanoyl-ACP + proton + Nicotinamide adenine dinucleotide phosphate - reduced <=> 9-methyl-3-hydroxy-decanoyl-ACP + Nicotinamide adenine dinucleotide phosphate | cytosol | 1.1.1.100 | SEEM8286_RS39975 | -
9-methyl-3-hydroxy-decanoyl-ACP hydro-lyase | 9-methyl-3-hydroxy-decanoyl-ACP => 9-methyl-trans-dec-2-enoyl-ACP + Water | cytosol | 4.2.1.59 | - | -
9-methyl-trans-dec-2-enoyl-ACPNAD+ oxidoreductase (A-specific) | 9-methyl-trans-dec-2-enoyl-ACP + proton + Nicotinamide adenine dinucleotide - reduced => 9-methyl-decanoyl-ACP + Nicotinamide adenine dinucleotide | cytosol | 1.3.1.9 | SEEM8286_RS42705 | -
9-methyl-decanoyl-ACPmalonyl-[acyl-carrier-protein] C-acyltransferase (decarboxylating) | 9-methyl-decanoyl-ACP + proton + Malonyl-[acyl-carrier protein] => 11-methyl-3-oxo-dodecanoyl-ACP + acyl carrier protein + Carbon dioxide | cytosol | 2.3.1.41 | SEEM8286_RS39965 and SEEM8286_RS39985 | -
11-methyl-3-oxo-dodecanoyl-ACPNADP+ oxidoreductase | 11-methyl-3-oxo-dodecanoyl-ACP + proton + Nicotinamide adenine dinucleotide phosphate - reduced <=> 11-methyl-3-hydroxy-dodecanoyl-ACP + Nicotinamide adenine dinucleotide phosphate | cytosol | 1.1.1.100 | SEEM8286_RS39975 | -
11-methyl-3-hydroxy-dodecanoyl-ACP hydro-lyase | 11-methyl-3-hydroxy-dodecanoyl-ACP => 11-methyl-trans-dodec-2-enoyl-ACP + Water | cytosol | 4.2.1.59 | - | -
11-methyl-trans-dodec-2-enoyl-ACPNAD+ oxidoreductase (A-specific) | 11-methyl-trans-dodec-2-enoyl-ACP + proton + Nicotinamide adenine dinucleotide - reduced => 11-methyl-dodecanoyl-ACP + Nicotinamide adenine dinucleotide | cytosol | 1.3.1.9 | SEEM8286_RS42705 | -
4-methyl-3-oxo-hexanoyl-ACPmalonyl-[acyl-carrier-protein] C-acyltransferase (decarboxylating) | 2-methylbutanoyl-ACP,2-methylbutyryl-ACP + proton + Malonyl-[acyl-carrier protein] => 4-methyl-3-oxo-hexanoyl-ACP + acyl carrier protein + Carbon dioxide | cytosol | 2.3.1.41 | SEEM8286_RS39985 and SEEM8286_RS39965 | -
4-methyl-3-oxo-hexanoyl-ACPNADP+ oxidoreductase | 4-methyl-3-oxo-hexanoyl-ACP + proton + Nicotinamide adenine dinucleotide phosphate - reduced <=> 4-methyl-3-hydroxy-hexanoyl-ACP + Nicotinamide adenine dinucleotide phosphate | cytosol | 1.1.1.100 | SEEM8286_RS39975 | -
4-methyl-3-hydroxy-hexanoyl-ACP hydro-lyase | 4-methyl-3-hydroxy-hexanoyl-ACP => 4-methyl-trans-hex-2-enoyl-ACP + Water | cytosol | 4.2.1.59 | - | -
4-methyl-trans-hex-2-enoyl-ACPNAD+ oxidoreductase (A-specific) | 4-methyl-trans-hex-2-enoyl-ACP + proton + Nicotinamide adenine dinucleotide - reduced => 4-methyl-hexanoyl-ACP + Nicotinamide adenine dinucleotide | cytosol | 1.3.1.9 | SEEM8286_RS42705 | -
4-methyl-hexanoyl-ACPmalonyl-[acyl-carrier-protein] C-acyltransferase (decarboxylating) | 4-methyl-hexanoyl-ACP + proton + Malonyl-[acyl-carrier protein] => 6-methyl-3-oxo-octanoyl-ACP + acyl carrier protein + Carbon dioxide | cytosol | 2.3.1.41 | SEEM8286_RS39965 and SEEM8286_RS39985 | -
6-methyl-3-oxo-octanoyl-ACPNADP+ oxidoreductase | 6-methyl-3-oxo-octanoyl-ACP + proton + Nicotinamide adenine dinucleotide phosphate - reduced <=> 6-methyl-3-hydroxy-octanoyl-ACP + Nicotinamide adenine dinucleotide phosphate | cytosol | 1.1.1.100 | SEEM8286_RS39975 | -
6-methyl-3-hydroxy-octanoyl-ACP hydro-lyase | 6-methyl-3-hydroxy-octanoyl-ACP => 6-methyl-trans-oct-2-enoyl-ACP + Water | cytosol | 4.2.1.59 | - | -
6-methyl-trans-oct-2-enoyl-ACPNAD+ oxidoreductase (A-specific) | 6-methyl-trans-oct-2-enoyl-ACP + proton + Nicotinamide adenine dinucleotide - reduced => 6-methyl-octanoyl-ACP + Nicotinamide adenine dinucleotide | cytosol | 1.3.1.9 | SEEM8286_RS42705 | -
6-methyl-octanoyl-ACPmalonyl-[acyl-carrier-protein] C-acyltransferase (decarboxylating) | 6-methyl-octanoyl-ACP + proton + Malonyl-[acyl-carrier protein] => 8-methyl-3-oxo-decanoyl-ACP + acyl carrier protein + Carbon dioxide | cytosol | 2.3.1.41 | SEEM8286_RS39985 and SEEM8286_RS39965 | -
8-methyl-3-oxo-decanoyl-ACPNADP+ oxidoreductase | 8-methyl-3-oxo-decanoyl-ACP + proton + Nicotinamide adenine dinucleotide phosphate - reduced <=> 8-methyl-3-hydroxy-decanoyl-ACP + Nicotinamide adenine dinucleotide phosphate | cytosol | 1.1.1.100 | SEEM8286_RS39975 | -
8-methyl-3-hydroxy-decanoyl-ACP hydro-lyase | 8-methyl-3-hydroxy-decanoyl-ACP => 8-methyl-trans-dec-2-enoyl-ACP + Water | cytosol | 4.2.1.59 | - | -
8-methyl-trans-dec-2-enoyl-ACPNAD+ oxidoreductase (A-specific) | 8-methyl-trans-dec-2-enoyl-ACP + proton + Nicotinamide adenine dinucleotide - reduced => 8-methyl-decanoyl-ACP + Nicotinamide adenine dinucleotide | cytosol | 1.3.1.9 | SEEM8286_RS42705 | -
8-methyl-decanoyl-ACPmalonyl-[acyl-carrier-protein] C-acyltransferase (decarboxylating) | 8-methyl-decanoyl-ACP + proton + Malonyl-[acyl-carrier protein] => 10-methyl-3-oxo-dodecanoyl-ACP + acyl carrier protein + Carbon dioxide | cytosol | 2.3.1.41 | SEEM8286_RS39985 and SEEM8286_RS39965 | -
10-methyl-3-oxo-dodecanoyl-ACPNADP+ oxidoreductase | 10-methyl-3-oxo-dodecanoyl-ACP + proton + Nicotinamide adenine dinucleotide phosphate - reduced <=> 10-methyl-3-hydroxy-dodecanoyl-ACP + Nicotinamide adenine dinucleotide phosphate | cytosol | 1.1.1.100 | SEEM8286_RS39975 | -
10-methyl-3-hydroxy-dodecanoyl-ACP hydro-lyase | 10-methyl-3-hydroxy-dodecanoyl-ACP => 10-methyl-trans-dodec-2-enoyl-ACP + Water | cytosol | 4.2.1.59 | - | -
10-methyl-trans-dodec-2-enoyl-ACPNAD+ oxidoreductase (A-specific) | 10-methyl-trans-dodec-2-enoyl-ACP + proton + Nicotinamide adenine dinucleotide - reduced => 10-methyl-dodecanoyl-ACP + Nicotinamide adenine dinucleotide | cytosol | 1.3.1.9 | SEEM8286_RS42705 | -
4-methyl-pentanoyl-ACPmalonyl-[acyl-carrier-protein] C-acyltransferase (decarboxylating) | 4-methyl-pentanoyl-ACP + proton + Malonyl-[acyl-carrier protein] => 6-methyl-3-oxo-heptanoyl-ACP + acyl carrier protein + Carbon dioxide | cytosol | 2.3.1.41 | SEEM8286_RS39985 and SEEM8286_RS39965 | -
6-methyl-3-oxo-heptanoyl-ACPNADP+ oxidoreductase | 6-methyl-3-oxo-heptanoyl-ACP + proton + Nicotinamide adenine dinucleotide phosphate - reduced <=> 6-methyl-3-hydroxy-heptanoyl-ACP + Nicotinamide adenine dinucleotide phosphate | cytosol | 1.1.1.100 | SEEM8286_RS39975 | -
3-oxoacyl-[acyl-carrier-protein] synthase (n-C6:0) | Butyryl-ACP (n-C4:0ACP) + proton + Malonyl-[acyl-carrier protein] => 3-Oxohexanoyl-[acyl-carrier protein] + acyl carrier protein + Carbon dioxide | cytosol | 2.3.1.41 | (SEEM8286_RS39985 and SEEM8286_RS39965) or SEEM8286_RS36120 | -
3-oxoacyl-[acyl-carrier-protein] reductase (n-C6:0) | 3-Oxohexanoyl-[acyl-carrier protein] + proton + Nicotinamide adenine dinucleotide phosphate - reduced <=> (R)-3-Hydroxyhexanoyl-[acyl-carrier protein] + Nicotinamide adenine dinucleotide phosphate | cytosol | 1.1.1.100 | SEEM8286_RS39975 | -
3-hydroxyacyl-[acyl-carrier-protein] dehydratase (n-C6:0) | (R)-3-Hydroxyhexanoyl-[acyl-carrier protein] => Water + trans-Hex-2-enoyl-[acyl-carrier protein] | cytosol | 4.2.1.59 | - | -
enoyl-[acyl-carrier-protein] reductase (NADH) (n-C6:0) | proton + Nicotinamide adenine dinucleotide - reduced + trans-Hex-2-enoyl-[acyl-carrier protein] => Hexanoyl-ACP (n-C6:0ACP) + Nicotinamide adenine dinucleotide | cytosol | 1.3.1.9 | SEEM8286_RS42705 | -
3-oxoacyl-[acyl-carrier-protein] synthase (n-C8:0) | proton + Hexanoyl-ACP (n-C6:0ACP) + Malonyl-[acyl-carrier protein] => 3-Oxooctanoyl-[acyl-carrier protein] + acyl carrier protein + Carbon dioxide | cytosol | 2.3.1.41 | (SEEM8286_RS39965 and SEEM8286_RS39985) or SEEM8286_RS36120 | -
3-oxoacyl-[acyl-carrier-protein] reductase (n-C8:0) | 3-Oxooctanoyl-[acyl-carrier protein] + proton + Nicotinamide adenine dinucleotide phosphate - reduced <=> (R)-3-Hydroxyoctanoyl-[acyl-carrier protein] + Nicotinamide adenine dinucleotide phosphate | cytosol | 1.1.1.100 | SEEM8286_RS39975 | -
3-hydroxyacyl-[acyl-carrier-protein] dehydratase (n-C8:0) | (R)-3-Hydroxyoctanoyl-[acyl-carrier protein] => Water + trans-Oct-2-enoyl-[acyl-carrier protein] | cytosol | 4.2.1.59 | - | -
enoyl-[acyl-carrier-protein] reductase (NADH) (n-C8:0) | proton + Nicotinamide adenine dinucleotide - reduced + trans-Oct-2-enoyl-[acyl-carrier protein] => Nicotinamide adenine dinucleotide + Octanoyl-ACP (n-C8:0ACP) | cytosol | 1.3.1.9 | SEEM8286_RS42705 | -
6-methyl-heptanoyl-ACPmalonyl-[acyl-carrier-protein] C-acyltransferase (decarboxylating) | 6-methyl-heptanoyl-ACP + proton + Malonyl-[acyl-carrier protein] => 8-methyl-3-oxo-nonanoyl-ACP + acyl carrier protein + Carbon dioxide | cytosol | 2.3.1.41 | SEEM8286_RS39985 and SEEM8286_RS39965 | -
8-methyl-3-oxo-nonanoyl-ACPNADP+ oxidoreductase | 8-methyl-3-oxo-nonanoyl-ACP + proton + Nicotinamide adenine dinucleotide phosphate - reduced <=> 8-methyl-3-hydroxy-nonanoyl-ACP + Nicotinamide adenine dinucleotide phosphate | cytosol | 1.1.1.100 | SEEM8286_RS39975 | -
8-methyl-nonanoyl-ACPmalonyl-[acyl-carrier-protein] C-acyltransferase (decarboxylating) | 8-methyl-nonanoyl-ACP + proton + Malonyl-[acyl-carrier protein] => 10-methyl-3-oxo-undecanoyl-ACP + acyl carrier protein + Carbon dioxide | cytosol | 2.3.1.41 | SEEM8286_RS39965 and SEEM8286_RS39985 | -
10-methyl-3-oxo-undecanoyl-ACPNADP+ oxidoreductase | 10-methyl-3-oxo-undecanoyl-ACP + proton + Nicotinamide adenine dinucleotide phosphate - reduced <=> 10-methyl-3-hydroxy-undecanoyl-ACP + Nicotinamide adenine dinucleotide phosphate | cytosol | 1.1.1.100 | SEEM8286_RS39975 | -
beta-ketoacyl-ACP synthase | Acetyl-ACP + proton + Malonyl-[acyl-carrier protein] => acyl carrier protein + Acetoacetyl-ACP + Carbon dioxide | cytosol | 2.3.1.41 | (SEEM8286_RS39985 and SEEM8286_RS39965) or SEEM8286_RS36120 | -
3-oxoacyl-[acyl-carrier-protein] reductase (n-C4:0) | Acetoacetyl-ACP + proton + Nicotinamide adenine dinucleotide phosphate - reduced <=> (3R)-3-Hydroxyacyl-[acyl-carrier protein] + Nicotinamide adenine dinucleotide phosphate | cytosol | 1.1.1.100 | SEEM8286_RS39975 | -
3-hydroxyacyl-[acyl-carrier-protein] dehydratase (n-C4:0) | (3R)-3-Hydroxyacyl-[acyl-carrier protein] => But-2-enoyl-[acyl-carrier protein] + Water | cytosol | 4.2.1.59 | - | -
enoyl-[acyl-carrier-protein] reductase (NADH) (n-C4:0) | But-2-enoyl-[acyl-carrier protein] + proton + Nicotinamide adenine dinucleotide - reduced => Butyryl-ACP (n-C4:0ACP) + Nicotinamide adenine dinucleotide | cytosol | 1.3.1.9 | SEEM8286_RS42705 | -
12-methyl-trans-tridec-2-enoyl-ACPNAD+ oxidoreductase (A-specific) | 12-methyl-trans-tridec-2-enoyl-ACP + proton + Nicotinamide adenine dinucleotide - reduced => 12-methyl-tridecanoyl-ACP + Nicotinamide adenine dinucleotide | cytosol | 1.3.1.9 | SEEM8286_RS42705 | -
14-methyl-trans-pentadec-2-enoyl-ACPNAD+ oxidoreductase (A-specific) | 14-methyl-trans-pentadec-2-enoyl-ACP + proton + Nicotinamide adenine dinucleotide - reduced => 14-methyl-pentadecanoyl-ACP + Nicotinamide adenine dinucleotide | cytosol | 1.3.1.9 | SEEM8286_RS42705 | -
4-methyl-trans-pent-2-enoyl-ACPNAD+ oxidoreductase (A-specific) | 4-methyl-trans-pent-2-enoyl-ACP + proton + Nicotinamide adenine dinucleotide - reduced => 4-methyl-pentanoyl-ACP + Nicotinamide adenine dinucleotide | cytosol | 1.3.1.9 | SEEM8286_RS42705 | -
6-methyl-trans-hept-2-enoyl-ACPNAD+ oxidoreductase (A-specific) | 6-methyl-trans-hept-2-enoyl-ACP + proton + Nicotinamide adenine dinucleotide - reduced => 6-methyl-heptanoyl-ACP + Nicotinamide adenine dinucleotide | cytosol | 1.3.1.9 | SEEM8286_RS42705 | -
8-methyl-trans-non-2-enoyl-ACPNAD+ oxidoreductase (A-specific) | 8-methyl-trans-non-2-enoyl-ACP + proton + Nicotinamide adenine dinucleotide - reduced => 8-methyl-nonanoyl-ACP + Nicotinamide adenine dinucleotide | cytosol | 1.3.1.9 | SEEM8286_RS42705 | -
3-hydroxyacyl-CoA dehydratase (3-hydroxyisobutyryl-CoA) | 2-Methylprop-2-enoyl-CoA + Water => (S)-3-Hydroxyisobutyryl-CoA | cytosol | 4.2.1.17 | SEEM8286_RS37735 or SEEM8286_RS36070 | -
2-Methylprop-2-enoyl-CoA (2-Methylbut-2-enoyl-CoA) | 2-methylcrotonoyl-CoA(4-) + Water <=> (2S,3S)-3-hydroxy-2-methylbutanoyl-CoA(4-) | cytosol | 4.2.1.17 | SEEM8286_RS36070 or SEEM8286_RS37735 | -
3-hydroxyacyl-CoA dehydrogenase (2-Methylacetoacetyl-CoA) | (2S,3S)-3-hydroxy-2-methylbutanoyl-CoA(4-) + Nicotinamide adenine dinucleotide <=> 2-methylacetoacetyl-CoA(4-) + proton + Nicotinamide adenine dinucleotide - reduced | cytosol | 1.1.1.35 | (SEEM8286_RS36070 or SEEM8286_RS37735) and unknown gene | -
Fatty-Acid- Coenzyme A Ligase (Tetradecanoate) | ATP + Coenzyme A + tetradecanoate (n-C14:0) => AMP + Diphosphate + Tetradecanoyl-CoA (n-C14:0CoA) | cytosol | 6.2.1.3 | SEEM8286_RS43285 | -
C160 Fatty Acid Activation | ATP + Coenzyme A + Hexadecanoate (n-C16:0) => AMP + Palmitoyl-CoA (n-C16:0CoA) + Diphosphate | cytosol | 6.2.1.3 | SEEM8286_RS43285 | -
Fatty-Acid- Coenzyme A Ligase (Hexadecenoate) | ATP + Coenzyme A + Hexadecenoate (n-C16:1) <=> AMP + Hexadecenoyl-CoA (n-C16:1CoA) + Diphosphate | cytosol | - | SEEM8286_RS43285 | -
C180 Fatty Acid Activation | ATP + Coenzyme A + octadecanoate (n-C18:0) => AMP + Diphosphate + Stearoyl-CoA (n-C18:0CoA) | cytosol | 6.2.1.3 | SEEM8286_RS43285 | -
C181 Fatty Acid Activation | ATP + Coenzyme A + octadecenoate (n-C18:1) => AMP + Octadecenoyl-CoA (n-C18:1CoA) + Diphosphate | cytosol | 6.2.1.3 | SEEM8286_RS43285 | -
fatty-acid--CoA ligase (ANTEISO15) | ATP + Coenzyme A + Fatty acid (Anteiso-C15:0) <=> fa4coa,Anteiso-C15:0 CoA Anteisopentadecanoyl-CoA + AMP + Diphosphate | cytosol | 6.2.1.3 | SEEM8286_RS43285 | -
fatty-acid--CoA ligase (ANTEISO17) | ATP + Coenzyme A + Fatty acid (Anteiso-C17:0) <=> fa12coa,Anteiso-C17:0 CoA Anteisoheptadecanoyl-CoA + AMP + Diphosphate | cytosol | 6.2.1.3 | SEEM8286_RS43285 | -
fatty-acid--CoA ligase (ISO14) | ATP + Coenzyme A + Fatty acid (Iso-C14:0) <=> AMP + fa1coa,Iso-C14:0 CoA Isotetradecanoyl-CoA + Diphosphate | cytosol | 6.2.1.3 | SEEM8286_RS43285 | -
fatty-acid--CoA ligase (ISO15) | ATP + Coenzyme A + Fatty acid (Iso-C15:0) <=> AMP + fa3coa,Iso-C15:0 CoA Isopentadecanoyl-CoA + Diphosphate | cytosol | 6.2.1.3 | SEEM8286_RS43285 | -
fatty-acid--CoA ligase (ISO16) | ATP + Coenzyme A + Fatty acid (iso-C16:0) <=> AMP + fa6coa,Iso-C16:0 CoA Isohexadecanoyl-CoA + Diphosphate | cytosol | 6.2.1.3 | SEEM8286_RS43285 | -
fatty-acid--CoA ligase (ISO17) | ATP + Coenzyme A + Fatty acid (Iso-C17:0) <=> AMP + fa11coa, Iso-C17:0 CoA Isoheptadecanoyl-CoA + Diphosphate | cytosol | 6.2.1.3 | SEEM8286_RS43285 | -
3-hydroxyacyl-CoA dehydrogenase (acetoacetyl-CoA) | Acetoacetyl-CoA + proton + Nicotinamide adenine dinucleotide - reduced <=> (S)-3-hydroxybutanoyl-CoA(4-) + Nicotinamide adenine dinucleotide | cytosol | 1.1.1.35 | (SEEM8286_RS37735 or SEEM8286_RS36070) and unknown gene | -
3-hydroxyacyl-CoA dehydratase (3-hydroxybutanoyl-CoA) | (S)-3-hydroxybutanoyl-CoA(4-) <=> crotonoyl-CoA(4-) + Water | cytosol | 4.2.1.17 | SEEM8286_RS36070 or SEEM8286_RS37735 | -
3-hydroxyacyl-CoA dehydrogenase (3-oxohexanoyl-CoA) | 3-Oxohexanoyl-CoA + proton + Nicotinamide adenine dinucleotide - reduced <=> (S)-3-Hydroxyhexanoyl-CoA + Nicotinamide adenine dinucleotide | cytosol | 1.1.1.35 | unknown gene and (SEEM8286_RS37735 or SEEM8286_RS36070) | -
3-hydroxyacyl-CoA dehydrogenase (3-oxooctanoyl-CoA) | 3-Oxooctanoyl-CoA + proton + Nicotinamide adenine dinucleotide - reduced <=> (S)-3-Hydroxyoctanoyl-CoA + Nicotinamide adenine dinucleotide | cytosol | 1.1.1.35 | unknown gene and (SEEM8286_RS37735 or SEEM8286_RS36070) | -
3-hydroxyacyl-CoA dehydratase (3-hydroxyoctanoyl-CoA) | (S)-3-Hydroxyoctanoyl-CoA <=> Water + trans-Oct-2-enoyl-CoA | cytosol | 4.2.1.17 | SEEM8286_RS36070 or SEEM8286_RS37735 | -
3-hydroxyacyl-CoA dehydrogenase (3-oxodecanoyl-CoA) | 3-Oxodecanoyl-CoA + proton + Nicotinamide adenine dinucleotide - reduced <=> (S)-3-Hydroxydecanoyl-CoA + Nicotinamide adenine dinucleotide | cytosol | 1.1.1.35 | (SEEM8286_RS37735 or SEEM8286_RS36070) and unknown gene | -
3-hydroxyacyl-CoA dehydratase (3-hydroxydecanoyl-CoA) | (S)-3-Hydroxydecanoyl-CoA <=> trans-Dec-2-enoyl-CoA + Water | cytosol | 4.2.1.17 | SEEM8286_RS36070 or SEEM8286_RS37735 | -
3-hydroxyacyl-CoA dehydrogenase (3-oxododecanoyl-CoA) | 3-Oxododecanoyl-CoA + proton + Nicotinamide adenine dinucleotide - reduced <=> (S)-3-Hydroxydodecanoyl-CoA + Nicotinamide adenine dinucleotide | cytosol | 1.1.1.35 | (SEEM8286_RS37735 or SEEM8286_RS36070) and unknown gene | -
3-hydroxyacyl-CoA dehydratase (3-hydroxydodecanoyl-CoA) | (S)-3-Hydroxydodecanoyl-CoA <=> trans-Dodec-2-enoyl-CoA + Water | cytosol | 4.2.1.17 | SEEM8286_RS37735 or SEEM8286_RS36070 | -
3-hydroxyacyl-CoA dehydrogenase (3-oxotetradecanoyl-CoA) | 3-Oxotetradecanoyl-CoA + proton + Nicotinamide adenine dinucleotide - reduced <=> (S)-3-Hydroxytetradecanoyl-CoA + Nicotinamide adenine dinucleotide | cytosol | 1.1.1.35 | unknown gene and (SEEM8286_RS37735 or SEEM8286_RS36070) | -
3-hydroxyacyl-CoA dehydratase (3-hydroxytetradecanoyl-CoA) | (S)-3-Hydroxytetradecanoyl-CoA <=> Water + trans-Tetradec-2-enoyl-CoA | cytosol | 4.2.1.17 | SEEM8286_RS37735 or SEEM8286_RS36070 | -
3-hydroxyacyl-CoA dehydrogenase (3-oxohexadecanoyl-CoA) | 3-oxopalmitoyl-CoA(4-) + proton + Nicotinamide adenine dinucleotide - reduced <=> (S)-3-Hydroxyhexadecanoyl-CoA + Nicotinamide adenine dinucleotide | cytosol | 1.1.1.35 | (SEEM8286_RS37735 or SEEM8286_RS36070) and unknown gene | -
3-hydroxyacyl-CoA dehydratase (3-hydroxyhexadecanoyl-CoA) | (S)-3-Hydroxyhexadecanoyl-CoA <=> Water + trans-Hexadec-2-enoyl-CoA | cytosol | 4.2.1.17 | SEEM8286_RS36070 or SEEM8286_RS37735 | -
3-hydroxyadipyl-CoA dehydrogenase (NADH) | (3S)-3-Hydroxyadipyl-CoA + Nicotinamide adenine dinucleotide => proton + Nicotinamide adenine dinucleotide - reduced + 3-Oxoadipyl-CoA | cytosol | 1.1.1.35 | (SEEM8286_RS37735 or SEEM8286_RS36070) and unknown gene | -

Subsystem: Fatty acid synthesis